Porphyrin and chlorophyll metabolism in Streptococcus pyogenes serotype M3 (strain SSI-1)
Subsystem of Path2Models BMID000000141225, a genome-scale metabolic model of Streptococcus pyogenes serotype M3 (strain SSI-1). It holds 14 reactions and 5 genes.
The model assigns no subsystems; reactions are grouped by the KEGG pathway of their KEGG reaction, so a group may be only a fragment of its pathway. Arrows are two-way because the pipeline did not curate directions.

- ATP + L-glutamate + tRNA(Glu) <-> diphosphate(3-) + AMP + L-glutamyl-tRNA(Glu) in the intracellular. L-glutamate:tRNA(Glu) ligase (AMP-forming) (EC 6.1.1.17, 6.1.1.24), encoded by SPs0177 or MetaCyc_GHDO_214_MONOMER.
- H(+) + NADPH + divinyl protochlorophyllide a <-> NADP(+) + monovinyl protochlorophyllide a in the intracellular. chlorophyllide-a:NADP+ oxidoreductase (EC 1.3.1.33, 1.3.1.75), no gene assigned.
- reduced ferredoxin + 2 ATP + chlorophyllide a <-> oxidized ferredoxin + 2 ADP + 2 phosphate + monovinyl protochlorophyllide a in the intracellular. ATP-dependent ferredoxin:protochlorophyllide-a 7,8-oxidoreductase (EC 1.3.7.7), no gene assigned.
- H(+) + NADPH + monovinyl protochlorophyllide a <-> NADP(+) + chlorophyllide a in the intracellular. Chlorophyllide-a:NADP+ 7,8-oxidoreductase (EC 1.3.1.33), no gene assigned.
- H2O + NADP(+) + 131-hydroxy-magnesium-protoporphyrin IX 13-monomethyl ester <-> H(+) + dioxygen + NADPH + magnesium-protoporphyrin IX 13-monomethyl ester in the intracellular. magnesium-protoporphyrin-IX 13-monomethyl ester,NADPH:oxygen oxidoreductase (hydroxylating) (EC 1.14.13.81), no gene assigned.
- S-adenosyl-L-homocysteine + magnesium-protoporphyrin IX 13-monomethyl ester <-> S-adenosyl-L-methionine + Mg-protoporphyrin in the intracellular. S-adenosyl-L-methionine:magnesium-protoporphyrin-IX O-methyltransferase (EC 2.1.1.11), no gene assigned.
- 2 CO(2) + 2 5'-deoxyadenosine + protoporphyrinogen(2-) + 2 L-methionine zwitterion <-> 2 S-adenosyl-L-methionine + coproporphyrinogen III(4-) in the intracellular. coproporphyrinogen-III:S-adenosyl-L-methionine oxidoreductase(decarboxylating) (EC 1.3.99.22), encoded by SPs1180 or MetaCyc_GHDO_1236_MONOMER.
- 2 H(+) + dioxygen + coproporphyrinogen III(4-) <-> 2 CO(2) + 2 H2O + protoporphyrinogen(2-) in the intracellular. Coproporphyrinogen:oxygen oxidoreductase(decarboxylating) (EC 1.3.3.3), encoded by SPs1180 or MetaCyc_GHDO_1236_MONOMER.
- 4 H(+) + uroporphyrinogen III(8-) <-> 4 CO(2) + coproporphyrinogen III(4-) in the intracellular. Uroporphyrinogen-III carboxy-lyase (EC 4.1.1.37), no gene assigned.
- 3 hydrogen peroxide + Protoporphyrin <-> protoporphyrinogen(2-) + 3 dioxygen in the intracellular. protoporphyrinogen-IX:oxygen oxidoreductase (EC 1.3.3.4), encoded by MetaCyc_GHDO_1055_MONOMER.
- 2 H2O + NADP(+) + 131-oxo-magnesium-protoporphyrin IX 13-monomethyl ester <-> H(+) + dioxygen + NADPH + 131-hydroxy-magnesium-protoporphyrin IX 13-monomethyl ester in the intracellular. magnesium-protoporphyrin-IX 13-monomethyl ester,NADPH:oxygen oxidoreductase (hydroxylating) (EC 1.14.13.81), no gene assigned.
- 2 H2O + NADP(+) + divinyl protochlorophyllide a <-> H(+) + dioxygen + NADPH + 131-oxo-magnesium-protoporphyrin IX 13-monomethyl ester in the intracellular. magnesium-protoporphyrin-IX 13-monomethyl ester,NADPH:oxygen oxidoreductase (hydroxylating) (EC 1.14.13.81), no gene assigned.
- H2O + ATP + Mg(2+) + Protoporphyrin <-> 3 H(+) + ADP + phosphate + Mg-protoporphyrin in the intracellular. Magnesium-protoporphyrin IX chelatase (EC 6.6.1.1), no gene assigned.
- 2 H(+) + heme b <-> Fe(2+) + Protoporphyrin in the intracellular. protoheme ferro-lyase (protoporphyrin-forming) (EC 4.99.1.1), no gene assigned.

Genes: SPs0177, MetaCyc_GHDO_214_MONOMER, SPs1180, MetaCyc_GHDO_1236_MONOMER, MetaCyc_GHDO_1055_MONOMER